model_An gapfilled from CarveMe reactions (pramotec/GSMN_chlamy): Exchange and demand reactions
Organism: an organism or community that the file does not name
67 reactions.

Boundary reactions, cytosol, leaves the system: 1,2-Diacyl-sn-glycerol (1-(11Z)-octadecenoyl,2-hexadecanoyl, 18:1(11Z)/16:0); 1,2-Diacyl-sn-glycerol (1-(9Z)-octadecenoyl,2-hexadecanoyl, 18:1(9Z)/16:0); Asn(-b1)GlcNAc(4-b1)GlcNAc(4-b1)Man[(6-a1)Man](3-a1)Man; 1,3-beta-D-Glucan (Callose); (2R,3Z)-phycocyanobilin; Triacylglycerol (16:0/18:1(11Z)/18:0).

Boundary reactions, mitochondria, leaves the system: S-Adenosyl-4-methylthio-2-oxobutanoate.

Boundary reactions, flagellum, leaves the system: 1,3-beta-D-Glucan (Callose).

Boundary reactions, chloroplast, leaves the system: Fe2+; Plastoquinol A; starch n=300 repeat units (80 repeat units amylose, 220 repeat units amylopectin, corresponds to maize starch).

Boundary reactions, extra-organism, leaves the system: 5-Fluorouracil; 6-Mercaptopurine; acetamide; Adenine; Allantoin; Allantoate; L-Arginine; Ascorbate; Biliverdin; Citalopram; Carbon monoxide; Ethanol; Fe3+; Formate; L-Glutamine; Glycolate; Guanine; H2; Bicarbonate; L-Histidine; Hypoxanthine; D-Lactate; L-Leucine; Lidocaine; Methanol; Nicotinamide; Nicotinamide mononucleotide; Nitrite; Nitrate; L-Ornithine; Protoheme; D-Ribose; Sulfur; Selenite; HSO3-; Succinate; Tegafur; Thioguanine; Thiamine; Uracil; Urate; Urea; Xanthine.

Boundary reactions, extra-organism, both ways: Acetate; CO2; Fe2+; H2O; H+; Magnesium; Sodium; Ammonium; O2; photon (380 to 750 nm, visible spectrum); Phosphate; Sulfate; Thiosulfate.